Path2Models BMID000000142367: C5-Branched dibasic acid metabolism
Organism: Escherichia coli O18:K1:H7 (strain IHE3034 / ExPEC)
5 reactions and 19 genes.
The model assigns no subsystems; reactions are grouped by the KEGG pathway of their KEGG reaction, so a group may be only a fragment of its pathway. Arrows are two-way because the pipeline did not curate directions.

- H2O + citraconate(2-) <=> D-erythro-3-methylmalate(2-) in the intracellular. R03898 (EC 4.2.1.35), encoded by ECOK1_0072 or ECOK1_0073.
- NADH(2-) + CO(2) + 2-oxobutanoate <=> D-erythro-3-methylmalate(2-) + NAD(+) in the intracellular. (2R,3S)-3-methylmalate:NAD+ oxidoreductase (EC 1.1.1.85, 1.1.1.n5), encoded by ECOK1_0074.
- H2O + citraconate(2-) <=> D-citramalate(2-) in the intracellular. (R)-2-Methylmalate hydro-lyase (EC 4.2.1.35), encoded by ECOK1_0072 or ECOK1_0073.
- H(+) + 2 pyruvate <=> CO(2) + 2-acetyllactate in the intracellular. pyruvate:pyruvate acetaldehydetransferase (decarboxylating) (EC 2.2.1.6, 4.1.3.18), encoded by ECOK1_0078 or ECOK1_0079 or ECOK1_4123 or ECOK1_4124 or ECOK1_4215 or ECOK1_4216 or MetaCyc_GI9T_78_MONOMER or MetaCyc_GI9T_79_MONOMER or MetaCyc_GI9T_4121_MONOMER or MetaCyc_GI9T_4122_MONOMER or MetaCyc_GI9T_4213_MONOMER or MetaCyc_GI9T_4214_MONOMER.
- CoA + itaconate(2-) + ATP <=> itaconyl-CoA(5-) + ADP + phosphate in the intracellular. Itaconate:CoA ligase (ADP-forming) (EC 6.2.1.5), encoded by ECOK1_0727 or ECOK1_0728 or ECOK1_4550 or ECOK1_4551.

Genes: ECOK1_0072, ECOK1_0073, ECOK1_0074, ECOK1_0078, ECOK1_0079, ECOK1_4123, ECOK1_4124, ECOK1_4215, ECOK1_4216, MetaCyc_GI9T_78_MONOMER, MetaCyc_GI9T_79_MONOMER, MetaCyc_GI9T_4121_MONOMER, MetaCyc_GI9T_4122_MONOMER, MetaCyc_GI9T_4213_MONOMER, MetaCyc_GI9T_4214_MONOMER, ECOK1_0727, ECOK1_0728, ECOK1_4550, ECOK1_4551